De Novo Triacylglycerol Biosynthesis TG(8:0/14:0/a-15:0) (SMP0110101, PW111144)

Organism: Bos taurus
Category: Metabolic

Reactions:
1. NADH + Dihydroxyacetone phosphate + Hydrogen Ion => NAD + Glycerol 3-phosphate; catalysed by Glycerol-3-phosphate dehydrogenase [NAD(+)], cytoplasmic (GPD1)
2. Octanoyl-CoA + Glycerol 3-phosphate => Coenzyme A + LPA(8:0/0:0); catalysed by Dihydroxyacetone phosphate acyltransferase (GNPAT)
3. Transport: LPA(8:0/0:0) [Mitochondrial Outer Membrane] => LPA(8:0/0:0) [Endoplasmic Reticulum Membrane]
4. LPA(8:0/0:0) + Tetradecanoyl-CoA => Coenzyme A + PA(8:0/14:0); catalysed by 1-acyl-sn-glycerol-3-phosphate acyltransferase alpha (AGPAT1)
5. Water + PA(8:0/14:0) => DG(8:0/14:0/0:0) + Phosphate; catalysed by Lipin 1 (LPIN1)
6. Anteisopentadecanoyl-CoA + DG(8:0/14:0/0:0) => Coenzyme A + TG(8:0/14:0/a-15:0); catalysed by Diacylglycerol O-acyltransferase 1 (DGAT1)

Linked pathways:
Glycolysis via Dihydroxyacetone phosphate

Proteins:
Glycerol-3-phosphate dehydrogenase [NAD(+)], cytoplasmic (GPD1, Q5EA88); Dihydroxyacetone phosphate acyltransferase (GNPAT, A4IF87); Lipin 1 (LPIN1, E1BPE8); Diacylglycerol O-acyltransferase 1 (DGAT1, Q8MK44); 1-acyl-sn-glycerol-3-phosphate acyltransferase alpha (AGPAT1, Q95JH2)

Metabolites:
Anteisopentadecanoyl-CoA; Coenzyme A; DG(8:0/14:0/0:0); Dihydroxyacetone phosphate; Glycerol 3-phosphate; Hydrogen Ion; LPA(8:0/0:0); NAD; NADH; Octanoyl-CoA; PA(8:0/14:0); Phosphate; TG(8:0/14:0/a-15:0); Tetradecanoyl-CoA; Water

Description:
A triglyceride (TG, triacylglycerol, TAG, or triacylglyceride) is an ester derived from glycerol and three fatty acids. Triglycerides are the main constituents of body fat in humans and other animals, as well as vegetable fat. They are also present in the blood to enable the bidirectional transference of adipose fat and blood glucose from the liver, and are a major component of human skin oils (Wikipedia). De novo biosynthesis of triglycerides is also known as the phosphatidic acid pathway, and it is mainly associated with the liver and adipose tissue. All membrane-localized enzymes are coloured dark green in the image. First, dihydroxyacetone phosphate (or glycerone phosphate) from glycolysis is used by the cytosolic enzyme glycerol-3-phosphate dehydrogenase [NAD(+)] to synthesize sn-glycerol 3-phosphate. Second, the mitochondrial outer membrane enzyme glycerol-3-phosphate acyltransferase esterifies an acyl-group to the sn-1 position of sn-glycerol 3-phosphate to form 1-acyl-sn-glycerol 3-phosphate (lysophosphatidic acid or LPA). The next three steps are localized to the endoplasmic reticulum membrane. The enzyme 1-acyl-sn-glycerol-3-phosphate acyltransferase converts LPA into phosphatidic acid (1,2-diacyl-sn-glycerol 3-phosphate) by esterifying an acyl-group to the sn-2 position of the glycerol backbone. Next, magnesium-dependent phosphatidate phosphatase catalyzes the conversion of phosphatidic acid into diacylglycerol. Last, the enzyme diacylglycerol O-acyltransferase synthesizes triacylglycerol from diacylglycerol and a fatty acyl-CoA.